One subsystem of bin2.mdl (vicru93/Community-scale-metabolic-modelling-in-AD), a genome-scale metabolic model of an organism or community that the file does not name: 5 reactions and 4 genes.
The model file names no subsystems; reactions are grouped by the subsystem or pathway that their identifiers have in BiGG, VMH, KEGG or MetaCyc, so a group may be only a fragment of its pathway.

- NADH [cytosol] + H+ [cytosol] + 2 NO [extracellular space] → H2O [cytosol] + NAD [cytosol] + Nitrous oxide [extracellular space]. nitrous-oxide:NAD+ oxidoreductase (EC 1.7.1.14), encoded by bin2_IDBA_re-assembly_contigs.fa_assembly.RAST.CDS.1495_mRNA and bin2_IDBA_re-assembly_contigs.fa_assembly.RAST.CDS.1495.
- H2O + NAD + NH3 ⇌ NADH + 2 H+ + Hydroxylamine in the cytosol. ammonia:NAD+ oxidoreductase (EC 1.7.1.10, 1.7.99.1), encoded by bin2_IDBA_re-assembly_contigs.fa_assembly.RAST.CDS.1995_mRNA and bin2_IDBA_re-assembly_contigs.fa_assembly.RAST.CDS.1995.
- 2 H+ + Carbamate → CO2 + NH3 in the cytosol. carbamate hydro-lyase (EC 4.2.1.104, 3.5.1.110), no gene assigned.
- 2 H2O + NH3 + 6 Cytochrome c3+ → 8 H+ + Nitrite + 6 Cytochrome c2+ in the cytosol. ammonia:ferricytochrome-c oxidoreductase (EC 1.7.2.2), no gene assigned.
- Nitrite + 2 H+ + 3 Ubiquinol-8 → 2 H2O + NH3 + 3 Ubiquinone-8 in the cytosol. nitrite Reductase (Ubiquinole-8, periplasm), no gene assigned.

Subsystem: Nitrogen metabolism